One subsystem of AGORA2 Klebsiella pneumoniae subsp pneumoniae 1084, a genome-scale metabolic model of Klebsiella pneumoniae subsp pneumoniae 1084, version 2.01: 39 reactions and 93 genes.
Reactions are grouped by the subsystem they have in other AGORA2 strains.

- H2O + S-(2-Hydroxyacyl)glutathione <-> 2-Hydroxy carboxylate + Reduced glutathione in the cytoplasm. S-(2-Hydroxyacyl)glutathione hydrolase, encoded by WP_002916589.1.
- Reduced glutathione + methylglyoxal -> (R)-S-lactoylglutathionate(1-) in the cytoplasm. Lactoylglutathione Lyase (EC 4.4.1.5), encoded by A79E_RS11590 or WP_002907764.1. Rhea 19072; KEGG R02530; MetaNetX MNXR100355.
- H2O + (R)-S-lactoylglutathionate(1-) -> Reduced glutathione + H+ + D-lactate in the cytoplasm. Hydroxyacylglutathione Hydrolase (EC 3.1.2.6), encoded by A79E_RS20865 or WP_004145833.1 or WP_002916589.1. Rhea 25248; KEGG R01736; MetaNetX MNXR100353.
- 2 Ferricytochrome c + D-lactate -> 2 Ferrocytochrome C + 2 H+ + Pyruvate in the cytoplasm. D-Lactate dehydrogenase irreversible (EC 1.1.2.4, 1.1.2.5), encoded by A79E_RS14290 or A79E_RS07885 or WP_002912827.1. MetaNetX MNXR68632.
- 2-Oxobutanoate + H+ + Pyruvate -> (S)-2-Aceto-2-hydroxybutanoate + CO2 in the cytoplasm. 2-aceto-2-hydroxybutanoate synthase (EC 2.2.1.6), encoded by WP_004175750.1 or WP_004173858.1 or WP_004185403.1. MetaNetX MNXR76182.
- Acetylenedicarboxylate + H2O + H+ <-> CO2 + Pyruvate in the cytoplasm. acetylenedicarboxylate carboxy-lyase (pyruvate-forming), encoded by WP_004143954.1.
- Propanal + Pyruvate <-> 4-Hydroxy-2-oxohexanoate in the cytoplasm. 4-hydroxy-2-oxohexanoate pyruvate-lyase (propanal-forming), encoded by WP_014907418.1 or A79E_RS10920.
- D-lactate + NAD+ <-> H+ + NADH + Pyruvate in the cytoplasm. D-Lactate Dehydrogenase (EC 1.1.1.28), encoded by WP_002912827.1 or A79E_RS07885 or A79E_RS14290 or WP_002912827.1 or A79E_RS07885 or A79E_RS14290. Rhea 16372; KEGG R00704; MetaNetX MNXR101037.
- CoA + Pyruvate -> Acetyl-CoA + Formate in the cytoplasm. pyruvate formate lyase (EC 2.3.1.54), encoded by A79E_RS17400 or A79E_RS06165 or A79E_RS16600 or A79E_RS17010 or A79E_RS10005 or A79E_RS16605 or A79E_RS17015 or A79E_RS17395. MetaNetX MNXR4175.
- Acetaldehyde + CoA + NAD+ <-> Acetyl-CoA + H+ + NADH in the cytoplasm. acetaldehyde dehydrogenase (acetylating) (EC 1.2.1.10), encoded by WP_014907417.1 or A79E_RS10460 or A79E_RS06730. MetaNetX MNXR353.
- Acetyl-CoA + Carboxybiotin-carboxyl-carrier protein -> Holocarboxylase (biotin covalent bound to Lys residue of apoC) + Malonyl-CoA in the cytoplasm. Acetyl-CoA:carbon-dioxide ligase (ADP-forming) (EC 6.4.1.2), encoded by A79E_RS07175 and A79E_RS21010. MetaNetX MNXR48676.
- Acetyl-CoA + CO2 + Reduced ferredoxin <-> CoA + Oxidized ferredoxin + H+ + Pyruvate in the cytoplasm. Pyruvate-flavodoxin oxidoreductase (EC 1.2.7.-) (EC 1.2.7.1), encoded by A79E_RS14305. MetaNetX MNXR84837.
- H2O + Pyruvate + Ubiquinone-8 -> Acetate + CO2 + Ubiquinol-8 in the cytoplasm. pyruvate oxidase (EC 1.2.2.2), encoded by A79E_RS17155. MetaNetX MNXR55841.
- Acetate + ATP <-> Acetyl phosphate + ADP in the cytoplasm. acetate kinase (EC 2.7.2.1), encoded by WP_014906983.1 or WP_002913195.1 or A79E_RS07280 or A79E_RS10000 or A79E_RS10000. MetaNetX MNXR390.
- Acetyl phosphate + H2O -> Acetate + H+ + phosphate in the cytoplasm. acylphosphatase (2) (EC 3.6.1.7), encoded by A79E_RS16685. MetaNetX MNXR461.
- Acetate + Diphosphate -> Acetyl phosphate + phosphate in the cytoplasm. Pyrophosphate:acetate phosphotransferase, encoded by WP_012737544.1 or A79E_RS19455. MetaNetX MNXR8294.
- Acetyl-CoA + phosphate <-> Acetyl phosphate + CoA in the cytoplasm. phosphotransacetylase (EC 2.3.1.8), encoded by A79E_RS07275 or WP_004185055.1 or WP_002913196.1. MetaNetX MNXR4502.
- H+ + Pyruvate -> Acetaldehyde + CO2 in the cytoplasm. pyruvate decarboxylase (EC 4.1.1.1), encoded by A79E_RS06995 or A79E_RS06995. MetaNetX MNXR4550.
- H+ + O2 + phosphate + Pyruvate -> Acetyl phosphate + CO2 + Hydrogen peroxide in the cytoplasm. pyruvate oxidase (EC 1.2.3.3), encoded by WP_014907898.1. MetaNetX MNXR4372.
- Formate + H+ -> CO2 + Hydrogen in the cytoplasm. Formate-hydrogen lyase (EC 1.2.1.2, 1.12.1.2), no gene assigned. MetaNetX MNXR68996.
- D-lactate + Ubiquinone-8 -> Pyruvate + Ubiquinol-8 in the cytoplasm. D-lactate dehydrogenase (EC 1.1.2.4), encoded by A79E_RS07885 or WP_002912827.1 or A79E_RS14290. MetaNetX MNXR69308.
- (3S)-citramalyl-CoA(5-) <-> H2O + itaconyl-CoA(5-) in the cytoplasm. L-Citramalyl-CoA hydro-lyase, encoded by A79E_RS00055.
- Aminoacetaldehyde + H2O + NAD+ <-> Glycine + 2 H+ + NADH in the cytoplasm. aldehyde dehydrogenase (aminoacetaldehyde, nad[c]) (EC 1.2.1.3), encoded by WP_004152003.1 or WP_004190944.1 or WP_014906987.1 or WP_004151568.1 or WP_014907690.1 or WP_012737581.1 or A79E_RS05705 or WP_014907057.1 or WP_002901243.1 or A79E_RS19085. MetaNetX MNXR27865.
- (R)-Acetoin + NAD+ -> Diacetyl + H+ + NADH in the cytoplasm. acetoin dehydrogenase (EC 1.1.1.5), encoded by A79E_RS11230. MetaNetX MNXR15024.
- (R)-Acetoin <-> (S)-Acetoin in the cytoplasm. (R)-Acetoin racemase, encoded by WP_002920259.1 or A79E_RS01840 or A79E_RS12810 or A79E_RS12980.
- CO2 + NADH + Succinyl-CoA -> 2-Oxoglutarate + CoA + NAD+ in the cytoplasm. 2-Oxogluterate synthase (EC 1.2.4.2, 1.8.1.4, 2.3.1.61), encoded by A79E_RS18030 or A79E_RS18025 or WP_014906950.1. MetaNetX MNXR595.
- D-Glyceraldehyde + H+ + NADH <-> Glycerol + NAD+ in the cytoplasm. alcohol dehydrogenase (glycerol) (EC 1.1.1.1), encoded by WP_004151585.1 or A79E_RS23180 or WP_041169029.1 or WP_004177639.1 or A79E_RS10460 or A79E_RS11445 or WP_014906811.1 or WP_004190773.1 or WP_004190212.1 or A79E_RS01275 or A79E_RS13365 or A79E_RS00430. MetaNetX MNXR68334.
- H+ + NADH + Propanal <-> NAD+ + 1-Propanol in the cytoplasm. alcohol dehydrogenase Propanal, encoded by WP_004150927.1 or A79E_RS03235.
- glycerone + Phosphoenolpyruvate -> Dihydroxyacetone phosphate + Pyruvate in the cytoplasm. Dihydroxyacetone phosphotransferase (EC 2.7.1.121), encoded by A79E_RS03195 or A79E_RS03195 or A79E_RS03195 or A79E_RS03200 or A79E_RS03195 or A79E_RS03205. MetaNetX MNXR1539.
- Dihydroxyacetone phosphate -> methylglyoxal + phosphate in the cytoplasm. Methylglyoxal Synthase (EC 4.2.3.3), encoded by WP_002898432.1 or A79E_RS16715. Rhea 17940; KEGG R01016; MetaNetX MNXR101551.
- enol-Oxaloacetate <-> Acetylenedicarboxylate + H2O in the cytoplasm. 2-Hydroxyethylenedicarboxylate hydro-lyase, encoded by WP_004143954.1.
- H2O + (S)-lactaldehyde + NAD+ -> 2 H+ + L-lactate + NADH in the cytoplasm. Lactaldehyde Dehydrogenase (EC 1.2.1.22), encoded by A79E_RS25650 or A79E_RS14065. Rhea 14280; KEGG R01446; MetaNetX MNXR101018.
- L-lactate -> Acetaldehyde + Formate in the cytoplasm. S lactate acetaldehyde lyase formate forming, encoded by A79E_RS22130 or A79E_RS12970.
- 2 Ferricytochrome c + L-lactate -> 2 Ferrocytochrome C + 2 H+ + Pyruvate in the cytoplasm. L-Lactate dehydrogenase, irreversible, encoded by WP_014907627.1 or A79E_RS13345 or A79E_RS00845 or A79E_RS10765.
- L-lactate + Ubiquinone-8 -> Pyruvate + Ubiquinol-8 in the cytoplasm. L-Lactate dehydrogenase (ubiquinone) (EC 1.1.2.3), encoded by A79E_RS10765 or A79E_RS00845 or A79E_RS13345 or WP_014907627.1. MetaNetX MNXR55668.
- L-lactate + Menaquinone 8 -> Menaquinol 8 + Pyruvate in the cytoplasm. L-Lactate dehydrogenase (menaquinone) (EC 1.1.2.3), encoded by A79E_RS10765 or A79E_RS00845 or A79E_RS13345 or WP_014907627.1. MetaNetX MNXR69304.
- glycolaldehyde + H+ + NADH <-> 1,2-Ethanediol + NAD+ in the cytoplasm. Lactaldehyde reductase (glycolaldehyde), encoded by WP_004149581.1 or WP_012737099.1 or A79E_RS04860. MetaNetX MNXR14888.
- L-malate + NADP+ -> CO2 + NADPH + Pyruvate in the cytoplasm. Malic Enzyme (NADP) (EC 1.1.1.40), encoded by A79E_RS06690 or WP_014907131.1. Rhea 18256; KEGG R00216; MetaNetX MNXR101443.
- CO2 + H2O + Phosphoenolpyruvate -> H+ + Oxaloacetate + phosphate in the cytoplasm. phosphoenolpyruvate carboxylase (EC 4.1.1.31), encoded by A79E_RS25450 or WP_004181636.1.

Genes: WP_002916589.1, A79E_RS00055, WP_004152003.1, WP_004190944.1, WP_014906987.1, WP_004151568.1, WP_014907690.1, WP_012737581.1, A79E_RS05705, WP_014907057.1, WP_002901243.1, A79E_RS19085, WP_014907417.1, A79E_RS10460, A79E_RS06730, A79E_RS07175, A79E_RS21010, WP_004175750.1, WP_004173858.1, WP_004185403.1, WP_014906983.1, WP_002913195.1, A79E_RS07280, A79E_RS10000, A79E_RS11230, WP_004143954.1, WP_002920259.1, A79E_RS01840, A79E_RS12810, A79E_RS12980, A79E_RS16685, A79E_RS18030, A79E_RS18025, WP_014906950.1, WP_004151585.1, A79E_RS23180, WP_041169029.1, WP_004177639.1, A79E_RS11445, WP_014906811.1, WP_004190773.1, WP_004190212.1, A79E_RS01275, A79E_RS13365, A79E_RS00430, WP_004150927.1, A79E_RS03235, A79E_RS03195, A79E_RS03200, A79E_RS03205, A79E_RS14290, A79E_RS07885, WP_002912827.1, A79E_RS20865, WP_004145833.1, WP_014907418.1, A79E_RS10920, A79E_RS22130, A79E_RS12970, A79E_RS25650, A79E_RS14065, WP_004149581.1, WP_012737099.1, A79E_RS04860, A79E_RS11590, WP_002907764.1, WP_014907627.1, A79E_RS13345, A79E_RS00845, A79E_RS10765, A79E_RS06690, WP_014907131.1, WP_002898432.1, A79E_RS16715, A79E_RS17400, A79E_RS06165, A79E_RS16600, A79E_RS17010, A79E_RS10005, A79E_RS16605, A79E_RS17015, A79E_RS17395, A79E_RS14305, A79E_RS17155, A79E_RS25450, WP_004181636.1, WP_012737544.1, A79E_RS19455, A79E_RS07275, WP_004185055.1, WP_002913196.1, A79E_RS06995, WP_014907898.1

Subsystem: Pyruvate metabolism